Starch and sucrose metabolism - Klebsiella pneumoniae subsp. pneumoniae KPNIH31
KEGG pathway kpy00500
Organism: Klebsiella pneumoniae subsp. pneumoniae KPNIH31 (Prokaryotes > Bacteria > Enterobacteria > Klebsiella)
Derived from the reference map by orthology, which does not show that the pathway is active here.
Class: Metabolism > Carbohydrate metabolism

[Glycogen biosynthesis, glucose-1P => glycogen/starch (module M00854, complete in this genome)]
(1) D-Glucose 1-phosphate => UDP-glucose. UTP + D-Glucose 1-phosphate <=> Diphosphate + UDP-glucose (R00289, EC 2.7.7.9). Catalysed by UTP--glucose-1-phosphate uridylyltransferase: KPNIH31_15445, KPNIH31_17035.
(2) UDP-glucose => Amylose. Reaction R00292. No gene is listed for this step.
(3) From the substrate of step 1: D-Glucose 1-phosphate => ADP-glucose. ATP + D-Glucose 1-phosphate <=> Diphosphate + ADP-glucose (R00948, EC 2.7.7.27). Catalysed by glucose-1-phosphate adenylyltransferase: glgC (KPNIH31_24010).
(4) ADP-glucose => Amylose. ADP-glucose + Amylose <=> ADP + Amylose (R02421, EC 2.4.1.21). Catalysed by starch synthase: glgA (KPNIH31_24005).
(5) Amylose <=> Starch (R02110, EC 2.4.1.18). Catalysed by 1,4-alpha-glucan branching enzyme: KPNIH31_24020.

[Glycogen degradation, glycogen => glucose-6P (module M00855, complete in this genome)]
(1) Starch => D-Glucose 1-phosphate. Starch + Orthophosphate <=> Amylose + D-Glucose 1-phosphate (R02111, EC 2.4.1.1). Catalysed by glycogen phosphorylase: KPNIH31_23960, KPNIH31_24000; 4-alpha-glucanotransferase: malQ (KPNIH31_23955); pullulanase: KPNIH31_03355; glycogen debranching enzyme: KPNIH31_24015.
(2) D-Glucose 1-phosphate <=> D-Glucose 6-phosphate (R08639, EC 5.4.2.2). Catalysed by phosphoglucomutase: KPNIH31_07820.

[Further reactions]
D-Glucose => D-Glucose 6-phosphate. ATP + D-Glucose <=> ADP + D-Glucose 6-phosphate (R00299, EC 2.7.1.2). Catalysed by glucokinase: glk (KPNIH31_18435).
alpha,alpha-Trehalose => D-Glucose. alpha,alpha-Trehalose + H2O <=> 2 D-Glucose (R00010, EC 3.2.1.28). Catalysed by alpha,alpha-trehalase: treA (KPNIH31_15900), treF (KPNIH31_24385).
D-Glucose 6-phosphate <=> D-Fructose 6-phosphate (R00771, EC 5.3.1.9). Catalysed by glucose-6-phosphate isomerase: pgi (KPNIH31_01380).
UDP-glucose + D-Glucose 6-phosphate => alpha,alpha'-Trehalose 6-phosphate. UDP-glucose + alpha-D-Glucose 6-phosphate <=> UDP + alpha,alpha'-Trehalose 6-phosphate (R02737, EC 2.4.1.15). Catalysed by trehalose 6-phosphate synthase: KPNIH31_16380.
alpha,alpha'-Trehalose 6-phosphate => D-Glucose + D-Glucose 6-phosphate. H2O + alpha,alpha'-Trehalose 6-phosphate <=> D-Glucose + D-Glucose 6-phosphate (R00837, EC 3.2.1.122, 3.2.1.93). Catalysed by trehalose-6-phosphate hydrolase: KPNIH31_05365; maltose-6'-phosphate glucosidase: KPNIH31_12600, KPNIH31_25565.
alpha,alpha'-Trehalose 6-phosphate => alpha,alpha-Trehalose. alpha,alpha'-Trehalose 6-phosphate + H2O <=> alpha,alpha-Trehalose + Orthophosphate (R02778, EC 3.1.3.12). Catalysed by trehalose 6-phosphate phosphatase: KPNIH31_16385.
alpha,alpha-Trehalose => alpha,alpha'-Trehalose 6-phosphate. alpha,alpha-Trehalose + Protein N(pi)-phospho-L-histidine <=> alpha,alpha'-Trehalose 6-phosphate + Protein histidine (R02780, EC 2.7.1.201). Catalysed by sugar PTS system EIIA component: KPNIH31_18580; trehalose PTS system EIIBC or EIIBCA component: KPNIH31_05360.
Cellobiose => D-Glucose. Cellobiose + H2O <=> 2 D-Glucose (R00306, EC 3.2.1.21). Catalysed by beta-glucosidase: KPNIH31_17285.
Cellobiose => 6-Phospho-beta-D-glucosyl-(1,4)-D-glucose. Protein N(pi)-phospho-L-histidine + Cellobiose <=> Protein histidine + 6-Phospho-beta-D-glucosyl-(1,4)-D-glucose (R11172, EC 2.7.1.205). Catalysed by cellobiose PTS system EIIA component: KPNIH31_01140, KPNIH31_10505, KPNIH31_13280, KPNIH31_20075, KPNIH31_25415; cellobiose PTS system EIIB component: KPNIH31_01145, KPNIH31_05380, KPNIH31_10490, KPNIH31_20065, KPNIH31_25405; cellobiose PTS system EIIC component: KPNIH31_04430, KPNIH31_05370, KPNIH31_10500, KPNIH31_20060, KPNIH31_20070, KPNIH31_20970, KPNIH31_25410.
6-Phospho-beta-D-glucosyl-(1,4)-D-glucose => D-Glucose 6-phosphate + D-Glucose. 6-Phospho-beta-D-glucosyl-(1,4)-D-glucose + H2O <=> D-Glucose + D-Glucose 6-phosphate (R00839, EC 3.2.1.86). Catalysed by 6-phospho-beta-glucosidase: KPNIH31_05375, KPNIH31_10515, KPNIH31_10920; 6-phospho-beta-glucosidase: KPNIH31_08525, KPNIH31_14010, KPNIH31_17325, KPNIH31_18885, KPNIH31_19960, KPNIH31_20045, KPNIH31_20965, KPNIH31_21400.
Cellodextrin => Cellobiose + D-Glucose. Cellodextrin + (n-2) H2O <=> (n-2) D-Glucose + Cellobiose (R02887, EC 3.2.1.21). Catalysed by beta-glucosidase: KPNIH31_17285.
Starch <=> Dextrin + Maltose (R02112, EC 3.2.1.1). Catalysed by alpha-amylase: KPNIH31_16525, malS (KPNIH31_24735); maltose alpha-D-glucosyltransferase / alpha-amylase: KPNIH31_13350.
Maltose => D-Glucose. Maltose + H2O <=> 2 D-Glucose (R00028, EC 3.2.1.20). Catalysed by alpha-glucosidase: KPNIH31_05805, KPNIH31_08550.
Maltose <=> alpha,alpha-Trehalose (R01557, EC 5.4.99.16). Catalysed by maltose alpha-D-glucosyltransferase / alpha-amylase: KPNIH31_13350.
Maltose => Maltose 6'-phosphate. Protein N(pi)-phospho-L-histidine + Maltose <=> Protein histidine + Maltose 6'-phosphate (R04111, EC 2.7.1.208). Catalysed by alpha-glucoside PTS system EIICB component: KPNIH31_12605, KPNIH31_25155, KPNIH31_25570; sugar PTS system EIIA component: KPNIH31_18580; maltose/glucose PTS system EIICB component: KPNIH31_11625.
Maltose 6'-phosphate => D-Glucose + D-Glucose 6-phosphate. H2O + Maltose 6'-phosphate <=> D-Glucose + D-Glucose 6-phosphate (R00838, EC 3.2.1.122). Catalysed by maltose-6'-phosphate glucosidase: KPNIH31_12600, KPNIH31_25565.
Maltose => D-Glucose + Amylose. Amylose + n D-Glucose <=> n Maltose (R05196, EC 2.4.1.25). Catalysed by 4-alpha-glucanotransferase: malQ.
Maltodextrin => Maltose. Maltodextrin + H2O <=> Maltose (R11262, EC 3.2.1.1). Catalysed by alpha-amylase: KPNIH31_16525, malS; maltose alpha-D-glucosyltransferase / alpha-amylase: KPNIH31_13350.
Sucrose => D-Glucose + D-Fructose. Sucrose + H2O <=> D-Fructose + D-Glucose (R00801, EC 3.2.1.20, 3.2.1.26). Catalysed by alpha-glucosidase: KPNIH31_05805, KPNIH31_08550; beta-fructofuranosidase: KPNIH31_06740, KPNIH31_21025.
D-Fructose => D-Fructose 6-phosphate. ATP + D-Fructose <=> ADP + D-Fructose 6-phosphate (R00760, EC 2.7.1.4). Catalysed by fructokinase: KPNIH31_05770, KPNIH31_06755, KPNIH31_20080.
Sucrose => Sucrose 6-phosphate. Sucrose + Protein N(pi)-phospho-L-histidine <=> Sucrose 6-phosphate + Protein histidine (R00811, EC 2.7.1.211). Catalysed by sucrose PTS system EIIBCA or EIIBC component: KPNIH31_06745.
Sucrose 6-phosphate => D-Fructose + D-Glucose 6-phosphate. Sucrose 6-phosphate + H2O <=> D-Fructose + D-Glucose 6-phosphate (R03921, EC 3.2.1.26). Catalysed by beta-fructofuranosidase: KPNIH31_06740, KPNIH31_21025.
UDP-glucose => Cellulose. UDP-glucose + Cellulose <=> UDP + Cellulose (R02889, EC 2.4.1.12). Catalysed by cellulose synthase (UDP-forming): bcsA (KPNIH31_24465).
beta-D-Glucoside => D-Glucose. beta-D-Glucoside + H2O <=> D-Glucose + ROH (R03527, EC 3.2.1.21). Catalysed by beta-glucosidase: KPNIH31_17285.

[Modules complete in this genome]
Glycogen degradation, glycogen => glucose-6P (M00855)
Glycogen biosynthesis, glucose-1P => glycogen/starch (M00854)
